Path2Models BMID000000142456: Fatty acid biosynthesis
Organism: Pseudomonas stutzeri (strain DSM 4166 / CMT.9.A)
42 reactions and 16 genes.
The model assigns no subsystems; reactions are grouped by the KEGG pathway of their KEGG reaction, so a group may be only a fragment of its pathway. Arrows are two-way because the pipeline did not curate directions.

1. R07765, EC 1.3.1.93
   H(+) + NADH(2-) + (2E)-Octadecenoyl-[acp] ⇌ Octadecanoyl-[acyl-carrier protein] + NAD(+)  (intracellular)
   Genes: PSTAA_2289

2. Hexadecanoyl-[acyl-carrier protein]:malonyl-CoA C-acyltransferase(decarboxylating, oxoacyl- and enoyl-reducing), EC 1.3.1.9, 2.3.1.86
   H(+) + NADH(2-) + trans-Hexadec-2-enoyl-[acp] ⇌ NAD(+) + palmitoyl-[acyl-carrier protein]  (intracellular)
   Genes: PSTAA_2289

3. R07762, EC 2.3.1.179, 2.3.1.199, 2.3.1.41
   CO(2) + 3-Oxostearoyl-[acp] + holo-[acyl-carrier protein] ⇌ carboxyacetyl-[acyl-carrier protein] + palmitoyl-[acyl-carrier protein]  (intracellular)
   Genes: PSTAA_2741 or PSTAA_1918

4. Hexadecanoyl-[acyl-carrier protein:malonyl-CoA C-acyltransferase(decarboxylating, oxoacyl- and enoyl-reducing and thioester-hydrolysing), EC 1.3.1.10, 2.3.1.85
   H(+) + trans-Hexadec-2-enoyl-[acp] + NADPH ⇌ NADP(+) + palmitoyl-[acyl-carrier protein]  (intracellular)
   Genes: PSTAA_2289

5. R07763, EC 1.1.1.100
   H(+) + 3-Oxostearoyl-[acp] + NADPH ⇌ 3-Hydroxyoctadecanoyl-[acp] + NADP(+)  (intracellular)
   Genes: PSTAA_2030 or PSTAA_2743 or PSTAA_3314

6. R07764, EC 4.2.1.134
   H2O + (2E)-Octadecenoyl-[acp] ⇌ 3-Hydroxyoctadecanoyl-[acp]  (intracellular)
   Genes: PSTAA_1571

7. (3R)-3-Hydroxypalmitoyl-[acyl-carrier-protein]:NADP+ oxidoreductase, EC 1.1.1.100, 2.3.1.85, 2.3.1.86
   H(+) + 3-oxopalmitoyl-[acyl-carrier protein] + NADPH ⇌ (3R)-3-Hydroxypalmitoyl-[acyl-carrier protein] + NADP(+)  (intracellular)
   Genes: PSTAA_2030 or PSTAA_2743 or PSTAA_3314

8. (3R)-3-Hydroxypalmitoyl-[acyl-carrier-protein] hydro-lyase, EC 2.3.1.85, 2.3.1.86, 4.2.1.59, 4.2.1.61
   H2O + trans-Hexadec-2-enoyl-[acp] ⇌ (3R)-3-Hydroxypalmitoyl-[acyl-carrier protein]  (intracellular)
   Genes: PSTAA_1571 or PSTAA_1919

9. (3R)-3-Hydroxytetradecanoyl-[acyl-carrier-protein]:NADP+ oxidoreductase, EC 1.1.1.100, 2.3.1.85, 2.3.1.86
   H(+) + 3-Oxotetradecanoyl-[acp] + NADPH ⇌ (3R)-3-Hydroxytetradecanoyl-[acyl-carrier protein] + NADP(+)  (intracellular)
   Genes: PSTAA_2030 or PSTAA_2743 or PSTAA_3314

10. (3R)-3-Hydroxypalmitoyl-[acyl-carrier-protein] hydro-lyase, EC 2.3.1.85, 2.3.1.86, 4.2.1.59, 4.2.1.61
   H2O + trans-Tetradec-2-enoyl-[acp] ⇌ (3R)-3-Hydroxytetradecanoyl-[acyl-carrier protein]  (intracellular)
   Genes: PSTAA_1571 or PSTAA_1919

11. (3R)-3-Hydroxydodecanoyl-[acyl-carrier-protein]:NADP+ oxidoreductase, EC 1.1.1.100, 2.3.1.85, 2.3.1.86
   H(+) + 3-Oxododecanoyl-[acp] + NADPH ⇌ (R)-3-Hydroxydodecanoyl-[acp] + NADP(+)  (intracellular)
   Genes: PSTAA_2030 or PSTAA_2743 or PSTAA_3314

12. (3R)-3-Hydroxybutanoyl-[acyl-carrier-protein] hydro-lyase, EC 2.3.1.85, 2.3.1.86, 4.2.1.58, 4.2.1.59, 4.2.1.60, 4.2.1.61
   H2O + trans-Dodec-2-enoyl-[acp] ⇌ (R)-3-Hydroxydodecanoyl-[acp]  (intracellular)
   Genes: PSTAA_1571 or PSTAA_1919

13. (3R)-3-Hydroxydecanoyl-[acyl-carrier-protein]:NADP+ oxidoreductase, EC 1.1.1.100, 2.3.1.85, 2.3.1.86
   H(+) + 3-Oxodecanoyl-[acp] + NADPH ⇌ (3R)-3-Hydroxydecanoyl-[acyl-carrier protein] + NADP(+)  (intracellular)
   Genes: PSTAA_2030 or PSTAA_2743 or PSTAA_3314

14. (3R)-3-Hydroxybutanoyl-[acyl-carrier-protein] hydro-lyase, EC 2.3.1.85, 2.3.1.86, 4.2.1.58, 4.2.1.59, 4.2.1.60, 4.2.1.61
   H2O + trans-Dec-2-enoyl-[acp] ⇌ (3R)-3-Hydroxydecanoyl-[acyl-carrier protein]  (intracellular)
   Genes: PSTAA_1571 or PSTAA_1919

15. (3R)-3-Hydroxyoctanoyl-[acyl-carrier-protein]:NADP+ oxidoreductase, EC 1.1.1.100, 2.3.1.85, 2.3.1.86
   H(+) + 3-Oxooctanoyl-[acp] + NADPH ⇌ (3R)-3-Hydroxyoctanoyl-[acyl-carrier protein] + NADP(+)  (intracellular)
   Genes: PSTAA_2030 or PSTAA_2743 or PSTAA_3314

16. (3R)-3-Hydroxybutanoyl-[acyl-carrier-protein] hydro-lyase, EC 2.3.1.85, 2.3.1.86, 4.2.1.58, 4.2.1.59, 4.2.1.61
   H2O + trans-Oct-2-enoyl-[acp] ⇌ (3R)-3-Hydroxyoctanoyl-[acyl-carrier protein]  (intracellular)
   Genes: PSTAA_1571 or PSTAA_1919

17. (3R)-3-Hydroxyhexanoyl-[acyl-carrier-protein]:NADP+ oxidoreductase, EC 1.1.1.100, 2.3.1.85, 2.3.1.86
   H(+) + 3-Oxohexanoyl-[acp] + NADPH ⇌ (R)-3-Hydroxyhexanoyl-[acp] + NADP(+)  (intracellular)
   Genes: PSTAA_2030 or PSTAA_2743 or PSTAA_3314

18. (3R)-3-Hydroxybutanoyl-[acyl-carrier-protein] hydro-lyase, EC 2.3.1.85, 2.3.1.86, 4.2.1.58, 4.2.1.59
   H2O + trans-Hex-2-enoyl-[acp] ⇌ (R)-3-Hydroxyhexanoyl-[acp]  (intracellular)
   Genes: PSTAA_1571 or PSTAA_1919

19. (3R)-3-Hydroxybutanoyl-[acyl-carrier protein]:NADP+ oxidoreductase, EC 1.1.1.100, 2.3.1.85, 2.3.1.86
   H(+) + acetoacetyl-[acyl-carrier protein] + NADPH ⇌ NADP(+) + (3R)-3-Hydroxybutanoyl-[acyl-carrier protein]  (intracellular)
   Genes: PSTAA_2030 or PSTAA_2743 or PSTAA_3314

20. (3R)-3-Hydroxybutanoyl-[acyl-carrier-protein] hydro-lyase, EC 4.2.1.58, 4.2.1.59
   H2O + But-2-enoyl-[acyl-carrier protein] ⇌ (3R)-3-Hydroxybutanoyl-[acyl-carrier protein]  (intracellular)
   Genes: PSTAA_1571 or PSTAA_1919

21. Tetradecanoyl-[acyl-carrier protein]:malonyl-CoA C-acyltransferase(decarboxylating, oxoacyl- and enoyl-reducing and thioester-hydrolysing), EC 1.3.1.10, 2.3.1.85
   H(+) + trans-Tetradec-2-enoyl-[acp] + NADPH ⇌ NADP(+) + myristoyl-[acyl-carrier protein]  (intracellular)
   Genes: PSTAA_2289

22. Tetradecanoyl-[acyl-carrier protein]:malonyl-[acyl-carrier-protein] C-acyltransferase (decarboxylating), EC 2.3.1.179, 2.3.1.180, 2.3.1.41, 2.3.1.85, 2.3.1.86
   CO(2) + 3-oxopalmitoyl-[acyl-carrier protein] + holo-[acyl-carrier protein] ⇌ carboxyacetyl-[acyl-carrier protein] + myristoyl-[acyl-carrier protein]  (intracellular)
   Genes: PSTAA_2741 or PSTAA_1918

23. dodecanoyl-[acyl-carrier-protein]:malonyl-[acyl-carrier-protein] C-acyltransferase (decarboxylating), EC 2.3.1.179, 2.3.1.180, 2.3.1.41, 2.3.1.85, 2.3.1.86
   CO(2) + 3-Oxotetradecanoyl-[acp] + holo-[acyl-carrier protein] ⇌ carboxyacetyl-[acyl-carrier protein] + a dodecanoyl-[acp]  (intracellular)
   Genes: PSTAA_2741 or PSTAA_1918

24. Dodecanoyl-[acyl-carrier protein]:malonyl-CoA C-acyltransferase(decarboxylating, oxoacyl- and enoyl-reducing), EC 1.3.1.9, 2.3.1.86
   H(+) + NADH(2-) + trans-Dodec-2-enoyl-[acp] ⇌ a dodecanoyl-[acp] + NAD(+)  (intracellular)
   Genes: PSTAA_2289

25. Dodecanoyl-[acyl-carrier protein]: malonyl-CoA C-acyltransferase(decarboxylating, oxoacyl- and enoyl-reducing and thioester-hydrolysing), EC 1.3.1.10, 2.3.1.85
   H(+) + trans-Dodec-2-enoyl-[acp] + NADPH ⇌ NADP(+) + a dodecanoyl-[acp]  (intracellular)
   Genes: PSTAA_2289

26. Decanoyl-[acyl-carrier protein]:malonyl-CoA C-acyltransferase(decarboxylating, oxoacyl- and enoyl-reducing and thioester-hydrolysing), EC 1.3.1.10, 2.3.1.85
   H(+) + trans-Dec-2-enoyl-[acp] + NADPH ⇌ decanoyl-[acyl-carrier protein] + NADP(+)  (intracellular)
   Genes: PSTAA_2289

27. Decanoyl-[acyl-carrier protein]:malonyl-[acyl-carrier-protein] C-acyltransferase (decarboxylating), EC 2.3.1.179, 2.3.1.180, 2.3.1.41, 2.3.1.85, 2.3.1.86
   CO(2) + 3-Oxododecanoyl-[acp] + holo-[acyl-carrier protein] ⇌ decanoyl-[acyl-carrier protein] + carboxyacetyl-[acyl-carrier protein]  (intracellular)
   Genes: PSTAA_2741 or PSTAA_1918

28. Decanoyl-[acyl-carrier protein]:malonyl-CoA C-acyltransferase(decarboxylating, oxoacyl- and enoyl-reducing), EC 1.3.1.9, 2.3.1.86
   H(+) + NADH(2-) + trans-Dec-2-enoyl-[acp] ⇌ decanoyl-[acyl-carrier protein] + NAD(+)  (intracellular)
   Genes: PSTAA_2289

29. Tetradecanoyl-[acyl-carrier protein]:malonyl-CoA C-acyltransferase(decarboxylating, oxoacyl- and enoyl-reducing), EC 1.3.1.9, 2.3.1.86
   H(+) + NADH(2-) + trans-Tetradec-2-enoyl-[acp] ⇌ myristoyl-[acyl-carrier protein] + NAD(+)  (intracellular)
   Genes: PSTAA_2289

30. Octanoyl-[acyl-carrier protein]:malonyl-CoA C-acyltransferase(decarboxylating, oxoacyl- and enoyl-reducing), EC 1.3.1.9, 2.3.1.86
   H(+) + NADH(2-) + trans-Oct-2-enoyl-[acp] ⇌ NAD(+) + octanoyl-[acyl-carrier protein]  (intracellular)
   Genes: PSTAA_2289

31. Hexanoyl-[acyl-carrier protein]:malonyl-CoA C-acyltransferase(decarboxylating, oxoacyl- and enoyl-reducing), EC 1.3.1.9, 2.3.1.86
   H(+) + NADH(2-) + trans-Hex-2-enoyl-[acp] ⇌ Hexanoyl-[acp] + NAD(+)  (intracellular)
   Genes: PSTAA_2289

32. hexanoyl-[acyl-carrier protein]:malonyl-[acyl-carrier-protein] C-acyltransferase (decarboxylating), EC 2.3.1.179, 2.3.1.180, 2.3.1.41, 2.3.1.85, 2.3.1.86
   CO(2) + 3-Oxooctanoyl-[acp] + holo-[acyl-carrier protein] ⇌ carboxyacetyl-[acyl-carrier protein] + Hexanoyl-[acp]  (intracellular)
   Genes: PSTAA_2741 or PSTAA_1918

33. Hexanoyl-[acyl-carrier protein]:oxoacyl- and enoyl-reducing and thioester-hydrolysing), EC 1.3.1.10, 2.3.1.85
   H(+) + trans-Hex-2-enoyl-[acp] + NADPH ⇌ Hexanoyl-[acp] + NADP(+)  (intracellular)
   Genes: PSTAA_2289

34. Octanoyl-[acyl-carrier protein]:malonyl-CoA C-acyltransferase(decarboxylating, oxoacyl- and enoyl-reducing and thioester-hydrolysing), EC 1.3.1.10, 2.3.1.85
   H(+) + trans-Oct-2-enoyl-[acp] + NADPH ⇌ NADP(+) + octanoyl-[acyl-carrier protein]  (intracellular)
   Genes: PSTAA_2289

35. Butyryl-[acyl-carrier protein]:malonyl-CoA C-acyltransferase(decarboxylating, oxoacyl- and enoyl-reducing and thioester-hydrolysing), EC 1.3.1.10
   H(+) + But-2-enoyl-[acyl-carrier protein] + NADPH ⇌ Butyryl-[acp] + NADP(+)  (intracellular)
   Genes: PSTAA_2289

36. butyryl-[acyl-carrier protein]:malonyl-[acyl-carrier-protein] C-acyltransferase (decarboxylating), EC 2.3.1.179, 2.3.1.180, 2.3.1.41, 2.3.1.85, 2.3.1.86
   CO(2) + 3-Oxohexanoyl-[acp] + holo-[acyl-carrier protein] ⇌ carboxyacetyl-[acyl-carrier protein] + Butyryl-[acp]  (intracellular)
   Genes: PSTAA_2741 or PSTAA_1918

37. Butyryl-[acyl-carrier protein]:malonyl-CoA C-acyltransferase(decarboxylating, oxoacyl- and enoyl-reducing), EC 1.3.1.9, 2.3.1.86
   H(+) + NADH(2-) + But-2-enoyl-[acyl-carrier protein] ⇌ Butyryl-[acp] + NAD(+)  (intracellular)
   Genes: PSTAA_2289

38. Octanoyl-[acyl-carrier protein]:malonyl-[acyl-carrier-protein] C-acyltransferase (decarboxylating), EC 2.3.1.179, 2.3.1.180, 2.3.1.41, 2.3.1.85, 2.3.1.86
   CO(2) + 3-Oxodecanoyl-[acp] + holo-[acyl-carrier protein] ⇌ carboxyacetyl-[acyl-carrier protein] + octanoyl-[acyl-carrier protein]  (intracellular)
   Genes: PSTAA_2741 or PSTAA_1918

39. Malonyl-CoA:[acyl-carrier-protein] S-malonyltransferase, EC 2.3.1.0, 2.3.1.39, 2.3.1.85, 2.3.1.86
   CoA + carboxyacetyl-[acyl-carrier protein] ⇌ malonyl-CoA(5-) + holo-[acyl-carrier protein]  (intracellular)
   Genes: PSTAA_2744 or PSTAA_4266

40. Acyl-[acyl-carrier-protein]:malonyl-[acyl-carrier-protein] C-acyltransferase (decarboxylating), EC 2.3.1.179, 2.3.1.180, 2.3.1.41, 2.3.1.85, 2.3.1.86
   acetyl-[acyl-carrier protein] + carboxyacetyl-[acyl-carrier protein] ⇌ acetoacetyl-[acyl-carrier protein] + CO(2) + holo-[acyl-carrier protein]  (intracellular)
   Genes: PSTAA_1918 or PSTAA_2741

41. Acetyl-CoA:carbon-dioxide ligase (ADP-forming), EC 6.4.1.2
   H(+) + malonyl-CoA(5-) + ADP + phosphate ⇌ acetyl-CoA(4-) + ATP + bicarbonate  (intracellular)
   Genes: PSTAA_1576 or PSTAA_1798 or PSTAA_3436 or PSTAA_3437

42. Palmitate:CoA ligase (AMP-forming), EC 6.2.1.12, 6.2.1.3
   diphosphate(3-) + AMP + palmitoyl-CoA ⇌ palmitate + CoA + ATP  (intracellular)
   Genes: PSTAA_3126 or PSTAA_3127